Reactions with no subsystem in an organism or community that the file does not name (part 12 of 16)
Subsystem of community_NP (SophiaSantos/DesignOptimizationMicrobialCommunities), a genome-scale metabolic model of an organism or community that the file does not name. It holds 2073 reactions.

1441. Octanoyl-CoA + Acetyl-CoA <=> CoA + 3-Oxodecanoyl-CoA (tscotoductus) (R03778__cytop_tscotoductus)
   Octanoyl-CoA (tscotoductus) + Acetyl-CoA (tscotoductus) ⇌ CoA (tscotoductus) + 3-Oxodecanoyl-CoA (tscotoductus)  (cytoplasmic (tscotoductus))

1442. Enzyme N6-(dihydrolipoyl)lysine + Acetyl-CoA <=> CoA + [Dihydrolipoyllysine-residue acetyltransferase] S-acetyldihydrolipoyllysine (tscotoductus) (R02569__cytop_tscotoductus)
   Enzyme N6-(dihydrolipoyl)lysine (tscotoductus) + Acetyl-CoA (tscotoductus) ⇌ CoA (tscotoductus) + [Dihydrolipoyllysine-residue acetyltransferase] S-acetyldihydrolipoyllysine (tscotoductus)  (cytoplasmic (tscotoductus))

1443. Enzyme N6-(lipoyl)lysine + 2-(alpha-Hydroxyethyl)thiamine diphosphate <=> Thiamin diphosphate + [Dihydrolipoyllysine-residue acetyltransferase] S-acetyldihydrolipoyllysine (tscotoductus) (R03270__cytop_tscotoductus)
   Enzyme N6-(lipoyl)lysine (tscotoductus) + 2-(alpha-Hydroxyethyl)thiamine diphosphate (tscotoductus) ⇌ Thiamin diphosphate (tscotoductus) + [Dihydrolipoyllysine-residue acetyltransferase] S-acetyldihydrolipoyllysine (tscotoductus)  (cytoplasmic (tscotoductus))

1444. Thiamin diphosphate + ADP <=> Thiamin triphosphate + AMP (tscotoductus) (R11319__cytop_tscotoductus)
   ADP (tscotoductus) + Thiamin diphosphate (tscotoductus) ⇌ AMP (tscotoductus) + Thiamin triphosphate (tscotoductus)  (cytoplasmic (tscotoductus))

1445. Sedoheptulose 7-phosphate + Thiamin diphosphate <=> alpha,beta-Dihydroxyethyl-TPP + D-Ribose 5-phosphate (tscotoductus) (R06863__cytop_tscotoductus)
   Sedoheptulose 7-phosphate (tscotoductus) + Thiamin diphosphate (tscotoductus) ⇌ D-Ribose 5-phosphate (tscotoductus) + alpha,beta-Dihydroxyethyl-TPP (tscotoductus)  (cytoplasmic (tscotoductus))

1446. Nicotinamide D-ribonucleotide + H2O <=> Nicotinamide + D-Ribose 5-phosphate (tscotoductus) (R01270__cytop_tscotoductus)
   Nicotinamide D-ribonucleotide (tscotoductus) + H2O (tscotoductus) ⇌ D-Ribose 5-phosphate (tscotoductus) + Nicotinamide (tscotoductus)  (cytoplasmic (tscotoductus))

1447. Sedoheptulose 7-phosphate + D-Glyceraldehyde 3-phosphate <=> D-Ribose 5-phosphate + D-Xylulose 5-phosphate (tscotoductus) (R01641__cytop_tscotoductus)
   D-Glyceraldehyde 3-phosphate (tscotoductus) + Sedoheptulose 7-phosphate (tscotoductus) ⇌ D-Ribose 5-phosphate (tscotoductus) + D-Xylulose 5-phosphate (tscotoductus)  (cytoplasmic (tscotoductus))

1448. D-Ribose 5-phosphate <=> D-Ribulose 5-phosphate (tscotoductus) (R01056__cytop_tscotoductus)
   D-Ribose 5-phosphate (tscotoductus) ⇌ D-Ribulose 5-phosphate (tscotoductus)  (cytoplasmic (tscotoductus))

1449. D-Ribulose 5-phosphate <=> D-Xylulose 5-phosphate (tscotoductus) (R01529__cytop_tscotoductus)
   D-Ribulose 5-phosphate (tscotoductus) ⇌ D-Xylulose 5-phosphate (tscotoductus)  (cytoplasmic (tscotoductus))

1450. D-Fructose 6-phosphate + D-Glyceraldehyde 3-phosphate <=> D-Erythrose 4-phosphate + D-Xylulose 5-phosphate (tscotoductus) (R01067__cytop_tscotoductus)
   D-Glyceraldehyde 3-phosphate (tscotoductus) + D-Fructose 6-phosphate (tscotoductus) ⇌ D-Erythrose 4-phosphate (tscotoductus) + D-Xylulose 5-phosphate (tscotoductus)  (cytoplasmic (tscotoductus))

1451. beta-D-Fructose 6-phosphate + D-Glyceraldehyde 3-phosphate <=> D-Erythrose 4-phosphate + D-Xylulose 5-phosphate (tscotoductus) (R01830__cytop_tscotoductus)
   D-Glyceraldehyde 3-phosphate (tscotoductus) + beta-D-Fructose 6-phosphate (tscotoductus) ⇌ D-Erythrose 4-phosphate (tscotoductus) + D-Xylulose 5-phosphate (tscotoductus)  (cytoplasmic (tscotoductus))

1452. Sedoheptulose 7-phosphate + D-Glyceraldehyde 3-phosphate <=> D-Erythrose 4-phosphate + beta-D-Fructose 6-phosphate (tscotoductus) (R01827__cytop_tscotoductus)
   D-Glyceraldehyde 3-phosphate (tscotoductus) + Sedoheptulose 7-phosphate (tscotoductus) ⇌ D-Erythrose 4-phosphate (tscotoductus) + beta-D-Fructose 6-phosphate (tscotoductus)  (cytoplasmic (tscotoductus))

1453. Sedoheptulose 1,7-bisphosphate <=> Glycerone phosphate + D-Erythrose 4-phosphate (tscotoductus) (R01829__cytop_tscotoductus)
   Sedoheptulose 1,7-bisphosphate (tscotoductus) ⇌ D-Erythrose 4-phosphate (tscotoductus) + Glycerone phosphate (tscotoductus)  (cytoplasmic (tscotoductus))

1454. D-Tagatose 1,6-bisphosphate <=> Glycerone phosphate + D-Glyceraldehyde 3-phosphate (tscotoductus) (R01069__cytop_tscotoductus)
   D-Tagatose 1,6-bisphosphate (tscotoductus) ⇌ D-Glyceraldehyde 3-phosphate (tscotoductus) + Glycerone phosphate (tscotoductus)  (cytoplasmic (tscotoductus))

1455. sn-Glycerol 3-phosphate + NAD+ <=> Glycerone phosphate + NADH + H+ (tscotoductus) (R00842__cytop_tscotoductus)
   sn-Glycerol 3-phosphate (tscotoductus) + NAD+ (tscotoductus) ⇌ NADH (tscotoductus) + H+ (tscotoductus) + Glycerone phosphate (tscotoductus)  (cytoplasmic (tscotoductus))

1456. Iminoaspartate + Glycerone phosphate => Quinolinate + 2 H2O + Orthophosphate (tscotoductus) (R04292__cytop_tscotoductus)
   Iminoaspartate (tscotoductus) + Glycerone phosphate (tscotoductus) → Quinolinate (tscotoductus) + Orthophosphate (tscotoductus) + 2 H2O (tscotoductus)  (cytoplasmic (tscotoductus))

1457. D-Glyceraldehyde 3-phosphate + Orthophosphate + NAD+ <=> 3-Phospho-D-glyceroyl phosphate + NADH + H+ (tscotoductus) (R01061__cytop_tscotoductus)
   D-Glyceraldehyde 3-phosphate (tscotoductus) + Orthophosphate (tscotoductus) + NAD+ (tscotoductus) ⇌ 3-Phospho-D-glyceroyl phosphate (tscotoductus) + NADH (tscotoductus) + H+ (tscotoductus)  (cytoplasmic (tscotoductus))

1458. ATP + 3-Phospho-D-glycerate <=> ADP + 3-Phospho-D-glyceroyl phosphate (tscotoductus) (R01512__cytop_tscotoductus)
   ATP (tscotoductus) + 3-Phospho-D-glycerate (tscotoductus) ⇌ 3-Phospho-D-glyceroyl phosphate (tscotoductus) + ADP (tscotoductus)  (cytoplasmic (tscotoductus))

1459. 3-Ketoglutaryl-[acp] methyl ester + NADPH + H+ => 3-Hydroxyglutaryl-[acp] methyl ester + NADP+ (tscotoductus) (R10116__cytop_tscotoductus)
   3-Ketoglutaryl-[acp] methyl ester (tscotoductus) + NADPH (tscotoductus) + H+ (tscotoductus) → NADP+ (tscotoductus) + 3-Hydroxyglutaryl-[acp] methyl ester (tscotoductus)  (cytoplasmic (tscotoductus))

1460. 3-Hydroxyglutaryl-[acp] methyl ester => Enoylglutaryl-[acp] methyl ester + H2O (tscotoductus) (R10117__cytop_tscotoductus)
   3-Hydroxyglutaryl-[acp] methyl ester (tscotoductus) → Enoylglutaryl-[acp] methyl ester (tscotoductus) + H2O (tscotoductus)  (cytoplasmic (tscotoductus))

1461. Enoylglutaryl-[acp] methyl ester + NADPH + H+ => Glutaryl-[acp] methyl ester + NADP+ (tscotoductus) (R10118__cytop_tscotoductus)
   NADPH (tscotoductus) + Enoylglutaryl-[acp] methyl ester (tscotoductus) + H+ (tscotoductus) → NADP+ (tscotoductus) + Glutaryl-[acp] methyl ester (tscotoductus)  (cytoplasmic (tscotoductus))

1462. Glutaryl-[acp] methyl ester + Malonyl-[acyl-carrier protein] => 3-Ketopimeloyl-[acp] methyl ester + CO2 + Acyl-carrier protein (tscotoductus) (R10119__cytop_tscotoductus)
   Malonyl-[acyl-carrier protein] (tscotoductus) + Glutaryl-[acp] methyl ester (tscotoductus) → 3-Ketopimeloyl-[acp] methyl ester (tscotoductus) + CO2 (tscotoductus) + Acyl-carrier protein (tscotoductus)  (cytoplasmic (tscotoductus))

1463. 3-Ketopimeloyl-[acp] methyl ester + NADPH + H+ => 3-Hydroxypimeloyl-[acp] methyl ester + NADP+ (tscotoductus) (R10120__cytop_tscotoductus)
   NADPH (tscotoductus) + 3-Ketopimeloyl-[acp] methyl ester (tscotoductus) + H+ (tscotoductus) → 3-Hydroxypimeloyl-[acp] methyl ester (tscotoductus) + NADP+ (tscotoductus)  (cytoplasmic (tscotoductus))

1464. 3-Hydroxypimeloyl-[acp] methyl ester => Enoylpimeloyl-[acp] methyl ester + H2O (tscotoductus) (R10121__cytop_tscotoductus)
   3-Hydroxypimeloyl-[acp] methyl ester (tscotoductus) → Enoylpimeloyl-[acp] methyl ester (tscotoductus) + H2O (tscotoductus)  (cytoplasmic (tscotoductus))

1465. Enoylpimeloyl-[acp] methyl ester + NADPH + H+ => Pimeloyl-[acyl-carrier protein] methyl ester + NADP+ (tscotoductus) (R10122__cytop_tscotoductus)
   Enoylpimeloyl-[acp] methyl ester (tscotoductus) + NADPH (tscotoductus) + H+ (tscotoductus) → NADP+ (tscotoductus) + Pimeloyl-[acyl-carrier protein] methyl ester (tscotoductus)  (cytoplasmic (tscotoductus))

1466. 2,3,4,5-Tetrahydrodipicolinate + NADP+ + H2O <=> (2S,4S)-4-Hydroxy-2,3,4,5-tetrahydrodipicolinate + NADPH + H+ (tscotoductus) (R04199__cytop_tscotoductus)
   NADP+ (tscotoductus) + 2,3,4,5-Tetrahydrodipicolinate (tscotoductus) + H2O (tscotoductus) ⇌ (2S,4S)-4-Hydroxy-2,3,4,5-tetrahydrodipicolinate (tscotoductus) + NADPH (tscotoductus) + H+ (tscotoductus)  (cytoplasmic (tscotoductus))

1467. 5,10-Methylenetetrahydrofolate + dUMP + NADPH + H+ <=> Tetrahydrofolate + dTMP + NADP+ (tscotoductus) (R06613__cytop_tscotoductus)
   dUMP (tscotoductus) + 5,10-Methylenetetrahydrofolate (tscotoductus) + NADPH (tscotoductus) + H+ (tscotoductus) ⇌ dTMP (tscotoductus) + NADP+ (tscotoductus) + Tetrahydrofolate (tscotoductus)  (cytoplasmic (tscotoductus))

1468. dTMP + H2O => Thymidine + Orthophosphate (tscotoductus) (R01569__cytop_tscotoductus)
   dTMP (tscotoductus) + H2O (tscotoductus) → Thymidine (tscotoductus) + Orthophosphate (tscotoductus)  (cytoplasmic (tscotoductus))

1469. Xanthine + alpha-D-Ribose 1-phosphate => Xanthosine + Orthophosphate (tscotoductus) (R02297__cytop_tscotoductus)
   Xanthosine (tscotoductus) + Orthophosphate (tscotoductus) → Xanthine (tscotoductus) + alpha-D-Ribose 1-phosphate (tscotoductus)  (cytoplasmic (tscotoductus))

1470. Hypoxanthine + alpha-D-Ribose 1-phosphate => Inosine + Orthophosphate (tscotoductus) (R01863__cytop_tscotoductus)
   Hypoxanthine (tscotoductus) + alpha-D-Ribose 1-phosphate (tscotoductus) → Inosine (tscotoductus) + Orthophosphate (tscotoductus)  (cytoplasmic (tscotoductus))

1471. IMP + H2O <=> Inosine + Orthophosphate (tscotoductus) (R01126__cytop_tscotoductus)
   IMP (tscotoductus) + H2O (tscotoductus) ⇌ Inosine (tscotoductus) + Orthophosphate (tscotoductus)  (cytoplasmic (tscotoductus))

1472. Acyl phosphate + sn-Glycerol 3-phosphate <=> 1-Acyl-sn-glycerol 3-phosphate + Orthophosphate (tscotoductus) (R12241__cytop_tscotoductus)
   Acyl phosphate (tscotoductus) + sn-Glycerol 3-phosphate (tscotoductus) ⇌ Orthophosphate (tscotoductus) + 1-Acyl-sn-glycerol 3-phosphate (tscotoductus)  (cytoplasmic (tscotoductus))

1473. Acyl-CoA + 1-Acyl-sn-glycerol 3-phosphate => CoA + Phosphatidate (tscotoductus) (R02241__cytop_tscotoductus)
   Acyl-CoA (tscotoductus) + 1-Acyl-sn-glycerol 3-phosphate (tscotoductus) → Phosphatidate (tscotoductus) + CoA (tscotoductus)  (cytoplasmic (tscotoductus))

1474. Acetyl-CoA + H2O + Oxaloacetate <=> Citrate + CoA (tscotoductus) (R00351__cytop_tscotoductus)
   Oxaloacetate (tscotoductus) + H2O (tscotoductus) + Acetyl-CoA (tscotoductus) ⇌ CoA (tscotoductus) + Citrate (tscotoductus)  (cytoplasmic (tscotoductus))

1475. Citrate <=> cis-Aconitate + H2O (tscotoductus) (R01325__cytop_tscotoductus)
   Citrate (tscotoductus) ⇌ cis-Aconitate (tscotoductus) + H2O (tscotoductus)  (cytoplasmic (tscotoductus))

1476. Isocitrate <=> cis-Aconitate + H2O (tscotoductus) (R01900__cytop_tscotoductus)
   Isocitrate (tscotoductus) ⇌ cis-Aconitate (tscotoductus) + H2O (tscotoductus)  (cytoplasmic (tscotoductus))

1477. Citrate <=> Isocitrate (tscotoductus) (R01324__cytop_tscotoductus)
   Citrate (tscotoductus) ⇌ Isocitrate (tscotoductus)  (cytoplasmic (tscotoductus))

1478. Isocitrate + NADP+ <=> Oxalosuccinate + NADPH + H+ (tscotoductus) (R01899__cytop_tscotoductus)
   NADP+ (tscotoductus) + Isocitrate (tscotoductus) ⇌ Oxalosuccinate (tscotoductus) + NADPH (tscotoductus) + H+ (tscotoductus)  (cytoplasmic (tscotoductus))

1479. Oxalosuccinate => 2-Oxoglutarate + CO2 (tscotoductus) (R00268__cytop_tscotoductus)
   Oxalosuccinate (tscotoductus) → CO2 (tscotoductus) + 2-Oxoglutarate (tscotoductus)  (cytoplasmic (tscotoductus))

1480. Glycine + 2-Oxoglutarate <=> Glyoxylate + L-Glutamate (tscotoductus) (R00372__cytop_tscotoductus)
   Glycine (tscotoductus) + 2-Oxoglutarate (tscotoductus) ⇌ Glyoxylate (tscotoductus) + L-Glutamate (tscotoductus)  (cytoplasmic (tscotoductus))

1481. L-Glutamate <=> D-Glutamate (tscotoductus) (R00260__cytop_tscotoductus)
   L-Glutamate (tscotoductus) ⇌ D-Glutamate (tscotoductus)  (cytoplasmic (tscotoductus))

1482. ATP + UDP-N-acetylmuramoyl-L-alanine + D-Glutamate => ADP + Orthophosphate + UDP-N-acetylmuramoyl-L-alanyl-D-glutamate (tscotoductus) (R02783__cytop_tscotoductus)
   D-Glutamate (tscotoductus) + ATP (tscotoductus) + UDP-N-acetylmuramoyl-L-alanine (tscotoductus) → UDP-N-acetylmuramoyl-L-alanyl-D-glutamate (tscotoductus) + ADP (tscotoductus) + Orthophosphate (tscotoductus)  (cytoplasmic (tscotoductus))

1483. ATP + Acetate + CoA <=> ADP + Acetyl-CoA + Orthophosphate (tscotoductus) (R00229__cytop_tscotoductus)
   Acetate (tscotoductus) + CoA (tscotoductus) + ATP (tscotoductus) ⇌ ADP (tscotoductus) + Orthophosphate (tscotoductus) + Acetyl-CoA (tscotoductus)  (cytoplasmic (tscotoductus))

1484. Acetyl-CoA + Butanoyl-CoA <=> CoA + 3-Oxohexanoyl-CoA (tscotoductus) (R01177__cytop_tscotoductus)
   Butanoyl-CoA (tscotoductus) + Acetyl-CoA (tscotoductus) ⇌ 3-Oxohexanoyl-CoA (tscotoductus) + CoA (tscotoductus)  (cytoplasmic (tscotoductus))

1485. (S)-Hydroxyhexanoyl-CoA + NAD+ <=> 3-Oxohexanoyl-CoA + NADH + H+ (tscotoductus) (R04748__cytop_tscotoductus)
   (S)-Hydroxyhexanoyl-CoA (tscotoductus) + NAD+ (tscotoductus) ⇌ 3-Oxohexanoyl-CoA (tscotoductus) + NADH (tscotoductus) + H+ (tscotoductus)  (cytoplasmic (tscotoductus))

1486. D-Glycerate + NAD+ <=> Hydroxypyruvate + NADH + H+ (tscotoductus) (R01388__cytop_tscotoductus)
   NAD+ (tscotoductus) + D-Glycerate (tscotoductus) ⇌ NADH (tscotoductus) + Hydroxypyruvate (tscotoductus) + H+ (tscotoductus)  (cytoplasmic (tscotoductus))

1487. Dihydrofolate + NADP+ <=> Folate + NADPH + H+ (tscotoductus) (R02236__cytop_tscotoductus)
   NADP+ (tscotoductus) + Dihydrofolate (tscotoductus) ⇌ Folate (tscotoductus) + NADPH (tscotoductus) + H+ (tscotoductus)  (cytoplasmic (tscotoductus))

1488. Tetrahydrofolate + 2 NADP+ <=> Folate + 2 NADPH + 2 H+ (tscotoductus) (R00940__cytop_tscotoductus)
   2 NADP+ (tscotoductus) + Tetrahydrofolate (tscotoductus) ⇌ Folate (tscotoductus) + 2 NADPH (tscotoductus) + 2 H+ (tscotoductus)  (cytoplasmic (tscotoductus))

1489. Tetrahydrofolate + 2 NAD+ <=> Folate + 2 NADH + 2 H+ (tscotoductus) (R00937__cytop_tscotoductus)
   Tetrahydrofolate (tscotoductus) + 2 NAD+ (tscotoductus) ⇌ Folate (tscotoductus) + 2 NADH (tscotoductus) + 2 H+ (tscotoductus)  (cytoplasmic (tscotoductus))

1490. FADH2 + NAD+ <=> FAD + NADH + H+ (tscotoductus) (R09748__cytop_tscotoductus)
   NAD+ (tscotoductus) + FADH2 (tscotoductus) ⇌ FAD (tscotoductus) + NADH (tscotoductus) + H+ (tscotoductus)  (cytoplasmic (tscotoductus))

1491. FAD + Decanoyl-CoA => FADH2 + trans-Dec-2-enoyl-CoA (tscotoductus) (R04754__cytop_tscotoductus)
   FAD (tscotoductus) + Decanoyl-CoA (tscotoductus) → trans-Dec-2-enoyl-CoA (tscotoductus) + FADH2 (tscotoductus)  (cytoplasmic (tscotoductus))

1492. (S)-Hydroxydecanoyl-CoA <=> trans-Dec-2-enoyl-CoA + H2O (tscotoductus) (R04744__cytop_tscotoductus)
   (S)-Hydroxydecanoyl-CoA (tscotoductus) ⇌ trans-Dec-2-enoyl-CoA (tscotoductus) + H2O (tscotoductus)  (cytoplasmic (tscotoductus))

1493. Decanoyl-CoA + NADP+ <=> trans-Dec-2-enoyl-CoA + NADPH + H+ (tscotoductus) (R04753__cytop_tscotoductus)
   NADP+ (tscotoductus) + Decanoyl-CoA (tscotoductus) ⇌ NADPH (tscotoductus) + trans-Dec-2-enoyl-CoA (tscotoductus) + H+ (tscotoductus)  (cytoplasmic (tscotoductus))

1494. 5,10-Methenyltetrahydrofolate + H2O <=> 10-Formyltetrahydrofolate + H+ (tscotoductus) (R01655__cytop_tscotoductus)
   5,10-Methenyltetrahydrofolate (tscotoductus) + H2O (tscotoductus) ⇌ 10-Formyltetrahydrofolate (tscotoductus) + H+ (tscotoductus)  (cytoplasmic (tscotoductus))

1495. 10-Formyltetrahydrofolate + 5'-Phosphoribosylglycinamide <=> Tetrahydrofolate + 5'-Phosphoribosyl-N-formylglycinamide (tscotoductus) (R04325__cytop_tscotoductus)
   5'-Phosphoribosylglycinamide (tscotoductus) + 10-Formyltetrahydrofolate (tscotoductus) ⇌ Tetrahydrofolate (tscotoductus) + 5'-Phosphoribosyl-N-formylglycinamide (tscotoductus)  (cytoplasmic (tscotoductus))

1496. ATP + 5'-Phosphoribosyl-N-formylglycinamide + L-Glutamine + H2O => ADP + Orthophosphate + 2-(Formamido)-N1-(5'-phosphoribosyl)acetamidine + L-Glutamate (tscotoductus) (R04463__cytop_tscotoductus)
   L-Glutamine (tscotoductus) + 5'-Phosphoribosyl-N-formylglycinamide (tscotoductus) + ATP (tscotoductus) + H2O (tscotoductus) → ADP (tscotoductus) + Orthophosphate (tscotoductus) + L-Glutamate (tscotoductus) + 2-(Formamido)-N1-(5'-phosphoribosyl)acetamidine (tscotoductus)  (cytoplasmic (tscotoductus))

1497. ATP + 2-(Formamido)-N1-(5'-phosphoribosyl)acetamidine <=> ADP + Orthophosphate + Aminoimidazole ribotide (tscotoductus) (R04208__cytop_tscotoductus)
   ATP (tscotoductus) + 2-(Formamido)-N1-(5'-phosphoribosyl)acetamidine (tscotoductus) ⇌ ADP (tscotoductus) + Orthophosphate (tscotoductus) + Aminoimidazole ribotide (tscotoductus)  (cytoplasmic (tscotoductus))

1498. Aminoimidazole ribotide + S-Adenosyl-L-methionine => 4-Amino-2-methyl-5-(phosphooxymethyl)pyrimidine + 5'-Deoxyadenosine + L-Methionine + Formate + CO (tscotoductus) (R03472__cytop_tscotoductus)
   S-Adenosyl-L-methionine (tscotoductus) + Aminoimidazole ribotide (tscotoductus) → CO (tscotoductus) + 5'-Deoxyadenosine (tscotoductus) + L-Methionine (tscotoductus) + Formate (tscotoductus) + 4-Amino-2-methyl-5-(phosphooxymethyl)pyrimidine (tscotoductus)  (cytoplasmic (tscotoductus))

1499. ATP + 4-Amino-2-methyl-5-(phosphooxymethyl)pyrimidine <=> ADP + 4-Amino-5-hydroxymethyl-2-methylpyrimidine diphosphate (tscotoductus) (R04509__cytop_tscotoductus)
   ATP (tscotoductus) + 4-Amino-2-methyl-5-(phosphooxymethyl)pyrimidine (tscotoductus) ⇌ 4-Amino-5-hydroxymethyl-2-methylpyrimidine diphosphate (tscotoductus) + ADP (tscotoductus)  (cytoplasmic (tscotoductus))

1500. 4-Amino-5-hydroxymethyl-2-methylpyrimidine diphosphate + 2-(2-Carboxy-4-methylthiazol-5-yl)ethyl phosphate => Thiamin monophosphate + Diphosphate + CO2 (tscotoductus) (R10712__cytop_tscotoductus)
   4-Amino-5-hydroxymethyl-2-methylpyrimidine diphosphate (tscotoductus) + 2-(2-Carboxy-4-methylthiazol-5-yl)ethyl phosphate (tscotoductus) → Diphosphate (tscotoductus) + Thiamin monophosphate (tscotoductus) + CO2 (tscotoductus)  (cytoplasmic (tscotoductus))

1501. Diphosphate + Adenylyl sulfate => ATP + Sulfate (tscotoductus) (R00529__cytop_tscotoductus)
   Diphosphate (tscotoductus) + Adenylyl sulfate (tscotoductus) → ATP (tscotoductus) + Sulfate (tscotoductus)  (cytoplasmic (tscotoductus))

1502. UTP + N-Acetyl-alpha-D-glucosamine 1-phosphate <=> Diphosphate + UDP-N-acetyl-alpha-D-glucosamine (tscotoductus) (R00416__cytop_tscotoductus)
   UTP (tscotoductus) + N-Acetyl-alpha-D-glucosamine 1-phosphate (tscotoductus) ⇌ Diphosphate (tscotoductus) + UDP-N-acetyl-alpha-D-glucosamine (tscotoductus)  (cytoplasmic (tscotoductus))

1503. Uracil + 5-Phospho-alpha-D-ribose 1-diphosphate => UMP + Diphosphate (tscotoductus) (R00966__cytop_tscotoductus)
   Diphosphate (tscotoductus) + UMP (tscotoductus) → Uracil (tscotoductus) + 5-Phospho-alpha-D-ribose 1-diphosphate (tscotoductus)  (cytoplasmic (tscotoductus))

1504. Guanine + 5-Phospho-alpha-D-ribose 1-diphosphate => GMP + Diphosphate (tscotoductus) (R01229__cytop_tscotoductus)
   Guanine (tscotoductus) + 5-Phospho-alpha-D-ribose 1-diphosphate (tscotoductus) → Diphosphate (tscotoductus) + GMP (tscotoductus)  (cytoplasmic (tscotoductus))

1505. ATP + GMP <=> ADP + GDP (tscotoductus) (R00332__cytop_tscotoductus)
   ATP (tscotoductus) + GMP (tscotoductus) ⇌ ADP (tscotoductus) + GDP (tscotoductus)  (cytoplasmic (tscotoductus))

1506. GMP + H2O <=> Guanosine + Orthophosphate (tscotoductus) (R01227__cytop_tscotoductus)
   H2O (tscotoductus) + GMP (tscotoductus) ⇌ Guanosine (tscotoductus) + Orthophosphate (tscotoductus)  (cytoplasmic (tscotoductus))

1507. Guanine + alpha-D-Ribose 1-phosphate => Guanosine + Orthophosphate (tscotoductus) (R02147__cytop_tscotoductus)
   Guanosine (tscotoductus) + Orthophosphate (tscotoductus) → alpha-D-Ribose 1-phosphate (tscotoductus) + Guanine (tscotoductus)  (cytoplasmic (tscotoductus))

1508. ADP-ribose + H2O <=> alpha-D-Ribose 1-phosphate + AMP (tscotoductus) (R01885__cytop_tscotoductus)
   ADP-ribose (tscotoductus) + H2O (tscotoductus) ⇌ alpha-D-Ribose 1-phosphate (tscotoductus) + AMP (tscotoductus)  (cytoplasmic (tscotoductus))

1509. Nicotinamide-beta-riboside + Orthophosphate <=> Nicotinamide + alpha-D-Ribose 1-phosphate (tscotoductus) (R02294__cytop_tscotoductus)
   Nicotinamide-beta-riboside (tscotoductus) + Orthophosphate (tscotoductus) ⇌ Nicotinamide (tscotoductus) + alpha-D-Ribose 1-phosphate (tscotoductus)  (cytoplasmic (tscotoductus))

1510. Nicotinamide + H2O => Nicotinate + Ammonia (tscotoductus) (R01268__cytop_tscotoductus)
   Nicotinamide (tscotoductus) + H2O (tscotoductus) → Ammonia (tscotoductus) + Nicotinate (tscotoductus)  (cytoplasmic (tscotoductus))

1511. Nicotinate D-ribonucleoside + Orthophosphate <=> Nicotinate + alpha-D-Ribose 1-phosphate + H+ (tscotoductus) (R02295__cytop_tscotoductus)
   Nicotinate D-ribonucleoside (tscotoductus) + Orthophosphate (tscotoductus) ⇌ alpha-D-Ribose 1-phosphate (tscotoductus) + H+ (tscotoductus) + Nicotinate (tscotoductus)  (cytoplasmic (tscotoductus))

1512. L-Glutamate 5-semialdehyde + Orthophosphate + NADP+ => L-Glutamyl 5-phosphate + NADPH + H+ (tscotoductus) (R03313__cytop_tscotoductus)
   NADPH (tscotoductus) + L-Glutamyl 5-phosphate (tscotoductus) + H+ (tscotoductus) → L-Glutamate 5-semialdehyde (tscotoductus) + NADP+ (tscotoductus) + Orthophosphate (tscotoductus)  (cytoplasmic (tscotoductus))

1513. L-Glutamate 5-semialdehyde + NAD+ + H2O <=> L-Glutamate + NADH + H+ (tscotoductus) (R00245__cytop_tscotoductus)
   L-Glutamate 5-semialdehyde (tscotoductus) + NAD+ (tscotoductus) + H2O (tscotoductus) ⇌ NADH (tscotoductus) + L-Glutamate (tscotoductus) + H+ (tscotoductus)  (cytoplasmic (tscotoductus))

1514. ATP + L-Glutamate + L-Cysteine => ADP + Orthophosphate + gamma-L-Glutamyl-L-cysteine (tscotoductus) (R00894__cytop_tscotoductus)
   L-Cysteine (tscotoductus) + ATP (tscotoductus) + L-Glutamate (tscotoductus) → ADP (tscotoductus) + gamma-L-Glutamyl-L-cysteine (tscotoductus) + Orthophosphate (tscotoductus)  (cytoplasmic (tscotoductus))

1515. ATP + gamma-L-Glutamyl-L-cysteine + Glycine => ADP + Orthophosphate + Glutathione (tscotoductus) (R00497__cytop_tscotoductus)
   Glycine (tscotoductus) + gamma-L-Glutamyl-L-cysteine (tscotoductus) + ATP (tscotoductus) → ADP (tscotoductus) + Orthophosphate (tscotoductus) + Glutathione (tscotoductus)  (cytoplasmic (tscotoductus))

1516. Hydrogen peroxide + 2 Glutathione => Glutathione disulfide + 2 H2O (tscotoductus) (R00274__cytop_tscotoductus)
   Hydrogen peroxide (tscotoductus) + 2 Glutathione (tscotoductus) → Glutathione disulfide (tscotoductus) + 2 H2O (tscotoductus)  (cytoplasmic (tscotoductus))

1517. 2 Glutathione + NADP+ <=> Glutathione disulfide + NADPH + H+ (tscotoductus) (R00115__cytop_tscotoductus)
   NADP+ (tscotoductus) + 2 Glutathione (tscotoductus) ⇌ NADPH (tscotoductus) + Glutathione disulfide (tscotoductus) + H+ (tscotoductus)  (cytoplasmic (tscotoductus))

1518. Estradiol-17beta + NAD+ <=> Estrone + NADH + H+ (tscotoductus) (R02352__cytop_tscotoductus)
   Estradiol-17beta (tscotoductus) + NAD+ (tscotoductus) ⇌ Estrone (tscotoductus) + NADH (tscotoductus) + H+ (tscotoductus)  (cytoplasmic (tscotoductus))

1519. Estradiol-17beta + NADP+ <=> Estrone + NADPH + H+ (tscotoductus) (R02353__cytop_tscotoductus)
   NADP+ (tscotoductus) + Estradiol-17beta (tscotoductus) ⇌ NADPH (tscotoductus) + Estrone (tscotoductus) + H+ (tscotoductus)  (cytoplasmic (tscotoductus))

1520. Oxygen + 4 Fe2+ + 4 H+ => 4 Fe3+ + 2 H2O (tscotoductus) (R00078__cytop_tscotoductus)
   Oxygen (tscotoductus) + 4 Fe2+ (tscotoductus) + 4 H+ (tscotoductus) → 4 Fe3+ (tscotoductus) + 2 H2O (tscotoductus)  (cytoplasmic (tscotoductus))

1521. (R)-Pantoate + NADP+ <=> 2-Dehydropantoate + NADPH + H+ (tscotoductus) (R02472__cytop_tscotoductus)
   NADP+ (tscotoductus) + (R)-Pantoate (tscotoductus) ⇌ NADPH (tscotoductus) + H+ (tscotoductus) + 2-Dehydropantoate (tscotoductus)  (cytoplasmic (tscotoductus))

1522. 5,10-Methylenetetrahydrofolate + 3-Methyl-2-oxobutanoic acid + H2O <=> Tetrahydrofolate + 2-Dehydropantoate (tscotoductus) (R01226__cytop_tscotoductus)
   5,10-Methylenetetrahydrofolate (tscotoductus) + H2O (tscotoductus) + 3-Methyl-2-oxobutanoic acid (tscotoductus) ⇌ Tetrahydrofolate (tscotoductus) + 2-Dehydropantoate (tscotoductus)  (cytoplasmic (tscotoductus))

1523. 2-Dehydropantoate <=> 3-Methyl-2-oxobutanoic acid + Formaldehyde (tscotoductus) (R01216__cytop_tscotoductus)
   2-Dehydropantoate (tscotoductus) ⇌ Formaldehyde (tscotoductus) + 3-Methyl-2-oxobutanoic acid (tscotoductus)  (cytoplasmic (tscotoductus))

1524. H2O + Acetyl-CoA + 3-Methyl-2-oxobutanoic acid => CoA + alpha-Isopropylmalate (tscotoductus) (R01213__cytop_tscotoductus)
   H2O (tscotoductus) + 3-Methyl-2-oxobutanoic acid (tscotoductus) + Acetyl-CoA (tscotoductus) → CoA (tscotoductus) + alpha-Isopropylmalate (tscotoductus)  (cytoplasmic (tscotoductus))

1525. (2R,3S)-3-Isopropylmalate <=> alpha-Isopropylmalate (tscotoductus) (R10170__cytop_tscotoductus)
   (2R,3S)-3-Isopropylmalate (tscotoductus) ⇌ alpha-Isopropylmalate (tscotoductus)  (cytoplasmic (tscotoductus))

1526. alpha-Isopropylmalate <=> 2-Isopropylmaleate + H2O (tscotoductus) (R03968__cytop_tscotoductus)
   alpha-Isopropylmalate (tscotoductus) ⇌ H2O (tscotoductus) + 2-Isopropylmaleate (tscotoductus)  (cytoplasmic (tscotoductus))

1527. (2R,3S)-3-Isopropylmalate <=> 2-Isopropylmaleate + H2O (tscotoductus) (R04001__cytop_tscotoductus)
   (2R,3S)-3-Isopropylmalate (tscotoductus) ⇌ H2O (tscotoductus) + 2-Isopropylmaleate (tscotoductus)  (cytoplasmic (tscotoductus))

1528. 0.2 Spermidine + 0.2 Riboflavin + 0.2 NADPH + 0.2 NAD+ + 0.2 CoA + 0.2 S-Adenosyl-L-methionine + 0.2 Pyridoxal phosphate + 0.2 FAD + 0.2 Thiamine + 0.2 Heme + 0.2 Glutathione + 0.2 FMN + 0.2 Tetrahydrofolate + 0.2 Biotin + 0.2 Putrescine => e-Cofactor (tscotoductus) (e_Cofactor__cytop_tscotoductus)
   0.1505 Spermidine (tscotoductus) + 0.1505 NADPH (tscotoductus) + 0.1505 Heme (tscotoductus) + 0.1505 Tetrahydrofolate (tscotoductus) + 0.1505 FAD (tscotoductus) + 0.1505 Biotin (tscotoductus) + 0.1505 NAD+ (tscotoductus) + 0.1505 Thiamine (tscotoductus) + 0.1505 FMN (tscotoductus) + 0.1505 Glutathione (tscotoductus) + 0.1505 Putrescine (tscotoductus) + 0.1505 CoA (tscotoductus) + 0.1505 S-Adenosyl-L-methionine (tscotoductus) + 0.1505 Pyridoxal phosphate (tscotoductus) + 0.1505 Riboflavin (tscotoductus) → e-Cofactor (tscotoductus)  (cytoplasmic (tscotoductus))

1529. L-Serine + Acetyl-CoA <=> O-Acetyl-L-serine + CoA (tscotoductus) (R00586__cytop_tscotoductus)
   L-Serine (tscotoductus) + Acetyl-CoA (tscotoductus) ⇌ O-Acetyl-L-serine (tscotoductus) + CoA (tscotoductus)  (cytoplasmic (tscotoductus))

1530. O-Acetyl-L-serine + Thiosulfate + Thioredoxin + H+ => L-Cysteine + Sulfite + Thioredoxin disulfide + Acetate (tscotoductus) (R04859__cytop_tscotoductus)
   O-Acetyl-L-serine (tscotoductus) + Thiosulfate (tscotoductus) + Thioredoxin (tscotoductus) + H+ (tscotoductus) → L-Cysteine (tscotoductus) + Acetate (tscotoductus) + Thioredoxin disulfide (tscotoductus) + Sulfite (tscotoductus)  (cytoplasmic (tscotoductus))

1531. ATP + Acetate => Diphosphate + Acetyl adenylate (tscotoductus) (R00316__cytop_tscotoductus)
   Acetate (tscotoductus) + ATP (tscotoductus) → Diphosphate (tscotoductus) + Acetyl adenylate (tscotoductus)  (cytoplasmic (tscotoductus))

1532. Acetyl adenylate + CoA <=> AMP + Acetyl-CoA (tscotoductus) (R00236__cytop_tscotoductus)
   CoA (tscotoductus) + Acetyl adenylate (tscotoductus) ⇌ AMP (tscotoductus) + Acetyl-CoA (tscotoductus)  (cytoplasmic (tscotoductus))

1533. Acetyl-CoA + L-Homoserine => CoA + O-Acetyl-L-homoserine (tscotoductus) (R01776__cytop_tscotoductus)
   L-Homoserine (tscotoductus) + Acetyl-CoA (tscotoductus) → CoA (tscotoductus) + O-Acetyl-L-homoserine (tscotoductus)  (cytoplasmic (tscotoductus))

1534. O-Acetyl-L-homoserine + Thiosulfate + Thioredoxin + H+ => L-Homocysteine + Sulfite + Thioredoxin disulfide + Acetate (tscotoductus) (R02026__cytop_tscotoductus)
   Thiosulfate (tscotoductus) + Thioredoxin (tscotoductus) + H+ (tscotoductus) + O-Acetyl-L-homoserine (tscotoductus) → Acetate (tscotoductus) + L-Homocysteine (tscotoductus) + Thioredoxin disulfide (tscotoductus) + Sulfite (tscotoductus)  (cytoplasmic (tscotoductus))

1535. 5-Methyltetrahydrofolate + L-Homocysteine <=> Tetrahydrofolate + L-Methionine (tscotoductus) (R00946__cytop_tscotoductus)
   L-Homocysteine (tscotoductus) + 5-Methyltetrahydrofolate (tscotoductus) ⇌ L-Methionine (tscotoductus) + Tetrahydrofolate (tscotoductus)  (cytoplasmic (tscotoductus))

1536. Fe-coproporphyrin III + 2 S-Adenosyl-L-methionine <=> Heme + 2 CO2 + 2 5'-Deoxyadenosine + 2 L-Methionine (tscotoductus) (R12002__cytop_tscotoductus)
   Fe-coproporphyrin III (tscotoductus) + 2 S-Adenosyl-L-methionine (tscotoductus) ⇌ 2 5'-Deoxyadenosine (tscotoductus) + 2 L-Methionine (tscotoductus) + Heme (tscotoductus) + 2 CO2 (tscotoductus)  (cytoplasmic (tscotoductus))

1537. Dethiobiotin + 2 S-Adenosyl-L-methionine + Hydrogen sulfide <=> 2 5'-Deoxyadenosine + L-Methionine + Biotin (tscotoductus) (R01078__cytop_tscotoductus)
   Dethiobiotin (tscotoductus) + 2 S-Adenosyl-L-methionine (tscotoductus) + Hydrogen sulfide (tscotoductus) ⇌ 2 5'-Deoxyadenosine (tscotoductus) + L-Methionine (tscotoductus) + Biotin (tscotoductus)  (cytoplasmic (tscotoductus))

1538. 0.2 Spermidine + 0.2 Riboflavin + 0.2 NADPH + 0.2 NAD+ + 0.2 CoA + 0.2 S-Adenosyl-L-methionine + 0.2 Pyridoxal phosphate + 0.2 FAD + 0.2 Thiamine + 0.2 Glutathione + 0.2 FMN + 0.2 Tetrahydrofolate + 0.2 Biotin + 0.2 Putrescine => e-Cofactor_anaerobic (tscotoductus) (e_Cofactor_anaerobic__cytop_tscotoductus)
   0.1505 Spermidine (tscotoductus) + 0.1505 NADPH (tscotoductus) + 0.1505 Tetrahydrofolate (tscotoductus) + 0.1505 FAD (tscotoductus) + 0.1505 Biotin (tscotoductus) + 0.1505 NAD+ (tscotoductus) + 0.1505 Thiamine (tscotoductus) + 0.1505 FMN (tscotoductus) + 0.1505 Glutathione (tscotoductus) + 0.1505 Putrescine (tscotoductus) + 0.1505 CoA (tscotoductus) + 0.1505 S-Adenosyl-L-methionine (tscotoductus) + 0.1505 Pyridoxal phosphate (tscotoductus) + 0.1505 Riboflavin (tscotoductus) → e-Cofactor_anaerobic (tscotoductus)  (cytoplasmic (tscotoductus))

1539. 5-Amino-6-(1-D-ribitylamino)uracil + L-Tyrosine + S-Adenosyl-L-methionine <=> 5-Amino-5-(4-hydroxybenzyl)-6-(D-ribitylimino)-5,6-dihydrouracil + Iminoglycine + L-Methionine + 5'-Deoxyadenosine (tscotoductus) (R12161__cytop_tscotoductus)
   S-Adenosyl-L-methionine (tscotoductus) + 5-Amino-6-(1-D-ribitylamino)uracil (tscotoductus) + L-Tyrosine (tscotoductus) ⇌ 5'-Deoxyadenosine (tscotoductus) + L-Methionine (tscotoductus) + Iminoglycine (tscotoductus) + 5-Amino-5-(4-hydroxybenzyl)-6-(D-ribitylimino)-5,6-dihydrouracil (tscotoductus)  (cytoplasmic (tscotoductus))

1540. H2O + Iminoglycine <=> Ammonia + Glyoxylate (tscotoductus) (R10245__cytop_tscotoductus)
   Iminoglycine (tscotoductus) + H2O (tscotoductus) ⇌ Glyoxylate (tscotoductus) + Ammonia (tscotoductus)  (cytoplasmic (tscotoductus))

1541. Acetyl-CoA + H2O + Glyoxylate => (S)-Malate + CoA (tscotoductus) (R00472__cytop_tscotoductus)
   Glyoxylate (tscotoductus) + H2O (tscotoductus) + Acetyl-CoA (tscotoductus) → (S)-Malate (tscotoductus) + CoA (tscotoductus)  (cytoplasmic (tscotoductus))

1542. Hexanoyl-CoA + Acetyl-CoA <=> CoA + 3-Oxooctanoyl-CoA (tscotoductus) (R04747__cytop_tscotoductus)
   Hexanoyl-CoA (tscotoductus) + Acetyl-CoA (tscotoductus) ⇌ CoA (tscotoductus) + 3-Oxooctanoyl-CoA (tscotoductus)  (cytoplasmic (tscotoductus))

1543. (S)-3-Hydroxyoctanoyl-CoA + NAD+ <=> 3-Oxooctanoyl-CoA + NADH + H+ (tscotoductus) (R04745__cytop_tscotoductus)
   NAD+ (tscotoductus) + (S)-3-Hydroxyoctanoyl-CoA (tscotoductus) ⇌ NADH (tscotoductus) + 3-Oxooctanoyl-CoA (tscotoductus) + H+ (tscotoductus)  (cytoplasmic (tscotoductus))

1544. 3-Oxostearoyl-[acp] + NADPH + H+ => (R)-3-Hydroxyoctadecanoyl-[acp] + NADP+ (tscotoductus) (R07763__cytop_tscotoductus)
   NADPH (tscotoductus) + 3-Oxostearoyl-[acp] (tscotoductus) + H+ (tscotoductus) → NADP+ (tscotoductus) + (R)-3-Hydroxyoctadecanoyl-[acp] (tscotoductus)  (cytoplasmic (tscotoductus))

1545. (R)-3-Hydroxyoctadecanoyl-[acp] => (2E)-Octadecenoyl-[acp] + H2O (tscotoductus) (R07764__cytop_tscotoductus)
   (R)-3-Hydroxyoctadecanoyl-[acp] (tscotoductus) → (2E)-Octadecenoyl-[acp] (tscotoductus) + H2O (tscotoductus)  (cytoplasmic (tscotoductus))

1546. (2E)-Octadecenoyl-[acp] + NADH + H+ => Octadecanoyl-[acyl-carrier protein] + NAD+ (tscotoductus) (R07765__cytop_tscotoductus)
   (2E)-Octadecenoyl-[acp] (tscotoductus) + NADH (tscotoductus) + H+ (tscotoductus) → Octadecanoyl-[acyl-carrier protein] (tscotoductus) + NAD+ (tscotoductus)  (cytoplasmic (tscotoductus))

1547. Octadecanoyl-[acyl-carrier protein] + H2O => Acyl-carrier protein + Octadecanoic acid (tscotoductus) (R08163__cytop_tscotoductus)
   Octadecanoyl-[acyl-carrier protein] (tscotoductus) + H2O (tscotoductus) → Octadecanoic acid (tscotoductus) + Acyl-carrier protein (tscotoductus)  (cytoplasmic (tscotoductus))

1548. 0 Octadecanoic acid + 0.7 Hexadecanoic acid + 0.3 Tetradecanoic acid => Fatty acid (tscotoductus) (Fatty_Acid__cytop_tscotoductus)
   0.301 Tetradecanoic acid (tscotoductus) + 0.672 Hexadecanoic acid (tscotoductus) + 0.0269 Octadecanoic acid (tscotoductus) → Fatty acid (tscotoductus)  (cytoplasmic (tscotoductus))

1549. ATP + CoA + Fatty acid => Diphosphate + AMP + Acyl-CoA (tscotoductus) (Acyl_CoA_formation__cytop_tscotoductus)
   CoA (tscotoductus) + Fatty acid (tscotoductus) + ATP (tscotoductus) → Acyl-CoA (tscotoductus) + Diphosphate (tscotoductus) + AMP (tscotoductus)  (cytoplasmic (tscotoductus))

1550. Adenine + 5-Phospho-alpha-D-ribose 1-diphosphate => AMP + Diphosphate (tscotoductus) (R00190__cytop_tscotoductus)
   Diphosphate (tscotoductus) + AMP (tscotoductus) → Adenine (tscotoductus) + 5-Phospho-alpha-D-ribose 1-diphosphate (tscotoductus)  (cytoplasmic (tscotoductus))

1551. Adenine + H2O <=> Hypoxanthine + Ammonia (tscotoductus) (R01244__cytop_tscotoductus)
   Adenine (tscotoductus) + H2O (tscotoductus) ⇌ Hypoxanthine (tscotoductus) + Ammonia (tscotoductus)  (cytoplasmic (tscotoductus))

1552. Hypoxanthine + 5-Phospho-alpha-D-ribose 1-diphosphate => IMP + Diphosphate (tscotoductus) (R01132__cytop_tscotoductus)
   Hypoxanthine (tscotoductus) + 5-Phospho-alpha-D-ribose 1-diphosphate (tscotoductus) → Diphosphate (tscotoductus) + IMP (tscotoductus)  (cytoplasmic (tscotoductus))

1553. GTP + IMP + L-Aspartate => GDP + Orthophosphate + N6-(1,2-Dicarboxyethyl)-AMP (tscotoductus) (R01135__cytop_tscotoductus)
   L-Aspartate (tscotoductus) + GTP (tscotoductus) + IMP (tscotoductus) → Orthophosphate (tscotoductus) + GDP (tscotoductus) + N6-(1,2-Dicarboxyethyl)-AMP (tscotoductus)  (cytoplasmic (tscotoductus))

1554. N6-(1,2-Dicarboxyethyl)-AMP <=> Fumarate + AMP (tscotoductus) (R01083__cytop_tscotoductus)
   N6-(1,2-Dicarboxyethyl)-AMP (tscotoductus) ⇌ Fumarate (tscotoductus) + AMP (tscotoductus)  (cytoplasmic (tscotoductus))

1555. 1-(5'-Phosphoribosyl)-5-amino-4-(N-succinocarboxamide)-imidazole <=> Fumarate + 1-(5'-Phosphoribosyl)-5-amino-4-imidazolecarboxamide (tscotoductus) (R04559__cytop_tscotoductus)
   1-(5'-Phosphoribosyl)-5-amino-4-(N-succinocarboxamide)-imidazole (tscotoductus) ⇌ Fumarate (tscotoductus) + 1-(5'-Phosphoribosyl)-5-amino-4-imidazolecarboxamide (tscotoductus)  (cytoplasmic (tscotoductus))

1556. 10-Formyltetrahydrofolate + 1-(5'-Phosphoribosyl)-5-amino-4-imidazolecarboxamide <=> Tetrahydrofolate + 1-(5'-Phosphoribosyl)-5-formamido-4-imidazolecarboxamide (tscotoductus) (R04560__cytop_tscotoductus)
   10-Formyltetrahydrofolate (tscotoductus) + 1-(5'-Phosphoribosyl)-5-amino-4-imidazolecarboxamide (tscotoductus) ⇌ Tetrahydrofolate (tscotoductus) + 1-(5'-Phosphoribosyl)-5-formamido-4-imidazolecarboxamide (tscotoductus)  (cytoplasmic (tscotoductus))

1557. 1-(5'-Phosphoribosyl)-5-formamido-4-imidazolecarboxamide => IMP + H2O (tscotoductus) (R01127__cytop_tscotoductus)
   1-(5'-Phosphoribosyl)-5-formamido-4-imidazolecarboxamide (tscotoductus) → IMP (tscotoductus) + H2O (tscotoductus)  (cytoplasmic (tscotoductus))

1558. IMP + NAD+ + H2O <=> Xanthosine 5'-phosphate + NADH + H+ (tscotoductus) (R01130__cytop_tscotoductus)
   NAD+ (tscotoductus) + IMP (tscotoductus) + H2O (tscotoductus) ⇌ NADH (tscotoductus) + Xanthosine 5'-phosphate (tscotoductus) + H+ (tscotoductus)  (cytoplasmic (tscotoductus))

1559. LysW-gamma-L-alpha-aminoadipyl 6-phosphate + NADPH + H+ => LysW-gamma-L-alpha-aminoadipate 6-semialdehyde + NADP+ + Orthophosphate (tscotoductus) (R09777__cytop_tscotoductus)
   NADPH (tscotoductus) + LysW-gamma-L-alpha-aminoadipyl 6-phosphate (tscotoductus) + H+ (tscotoductus) → NADP+ (tscotoductus) + LysW-gamma-L-alpha-aminoadipate 6-semialdehyde (tscotoductus) + Orthophosphate (tscotoductus)  (cytoplasmic (tscotoductus))

1560. LysW-gamma-L-alpha-aminoadipate 6-semialdehyde + L-Glutamate => LysW-gamma-L-lysine + 2-Oxoglutarate (tscotoductus) (R09778__cytop_tscotoductus)
   LysW-gamma-L-alpha-aminoadipate 6-semialdehyde (tscotoductus) + L-Glutamate (tscotoductus) → LysW-gamma-L-lysine (tscotoductus) + 2-Oxoglutarate (tscotoductus)  (cytoplasmic (tscotoductus))

1561. LysW-gamma-L-lysine + H2O => L-Lysine + alpha-Aminoadipate carrier protein LysW (tscotoductus) (R09779__cytop_tscotoductus)
   LysW-gamma-L-lysine (tscotoductus) + H2O (tscotoductus) → alpha-Aminoadipate carrier protein LysW (tscotoductus) + L-Lysine (tscotoductus)  (cytoplasmic (tscotoductus))